One subsystem of AGORA2 Acinetobacter baumannii AB TG2030, a genome-scale metabolic model of Acinetobacter baumannii AB TG2030, version 2.01: 3 reactions and 4 genes.

1. D-Fructose 1-Phosphate D-Glyceraldehyde-3-Phosphate-Lyase, EC 4.1.2.13
   D-Fructose 1-phosphate <=> Dihydroxyacetone phosphate + D-Glyceraldehyde  (cytosol)
   Genes: B776_RS0111270

2. Phosphomannomutase, EC 5.4.2.8
   D-Mannose 1-phosphate <=> D-Mannose 6-phosphate  (cytosol)
   Genes: B776_RS0115080 or B776_RS0114170

3. Mannose-6-Phosphate Isomerase, EC 5.3.1.8
   D-Mannose 6-phosphate <=> D-Fructose 6-phosphate  (cytosol)
   Genes: B776_RS0101120

Subsystem: Fructose and mannose metabolism